# Cardiolipin Biosynthesis CL(20:5(5Z,8Z,11Z,14Z,17Z)/18:0/18:0/20:3(11Z,14Z,17Z)) (SMP0695008)

Organism: Rattus norvegicus
Category: Metabolite Pathway / Metabolic
Propagated by homology from SMP0238739

## Description
Cardiolipin (CL) is an important component of the inner mitochondrial membrane where it constitutes about 20% of the total lipid composition. It is essential for the optimal function of numerous enzymes that are involved in mitochondrial energy metabolism (Wikipedia). Cardiolipin biosynthesis occurs mainly in the mitochondria, but there also exists an alternative synthesis route for CDP-diacylglycerol that takes place in the endoplasmic reticulum. This second route may supplement this pathway. All membrane-localized enzymes are coloured dark green in the image. First, dihydroxyacetone phosphate (or glycerone phosphate) from glycolysis is used by the cytosolic enzyme glycerol-3-phosphate dehydrogenase [NAD(+)] to synthesize sn-glycerol 3-phosphate. Second, the mitochondrial outer membrane enzyme glycerol-3-phosphate acyltransferase esterifies an acyl-group to the sn-1 position of sn-glycerol 3-phosphate to form 1-acyl-sn-glycerol 3-phosphate (lysophosphatidic acid or LPA). Third, the enzyme 1-acyl-sn-glycerol-3-phosphate acyltransferase converts LPA into phosphatidic acid (PA or 1,2-diacyl-sn-glycerol 3-phosphate) by esterifying an acyl-group to the sn-2 position of the glycerol backbone. PA is then transferred to the inner mitochondrial membrane to continue cardiolipin synthesis. Fourth, magnesium-dependent phosphatidate cytidylyltransferase catalyzes the conversion of PA into CDP-diacylglycerol. Fifth, CDP-diacylglycerol--glycerol-3-phosphate 3-phosphatidyltransferase synthesizes phosphatidylglycerophosphate (PGP). Sixth, phosphatidylglycerophosphatase and protein-tyrosine phosphatase dephosphorylates PGP to form phosphatidylglycerol (PG). Last, cardiolipin synthase catalyzes the synthesis of cardiolipin by transferring a phosphatidyl group from a second CDP-diacylglycerol to PG. It requires a divalent metal cation cofactor.

## References
PMID 15057822, PMID 22673903, PMID 15489334, PMID 15632090